Th1_Cell_SpecificModel (HelikarLab/COMO): Heme synthesis
Organism: Homo sapiens
9 reactions and 5 genes.

reaction | equation | compartment | EC | gene rule | PMID
5AOPtm: 5-Aminolevulinate Mitochondrial Transport | 5-Amino-4-Oxopentanoate [cytoplasm] ⇌ 5-Amino-4-Oxopentanoate [mitochondrion] | several | - | - | -
HMR_4757: Protoporphyrinogen Oxidase | 3 Oxygen + Protoporphyrinogen Ix → 3 Hydrogen Peroxide + Protoporphyrin | cytoplasm | 1.3.3.4 | PPOX | -
FCLTc: Ferrochelatase, Cytosol | Iron (Fe2+) + Protoporphyrin → 2 Proton + Protoheme | cytoplasm | - | - | -
HMR_4764: Bilirubin:NAD+ Oxidoreductase | Biliverdin + Proton + Nicotinamide Adenine Dinucleotide - Reduced → Bilirubin + Nicotinamide Adenine Dinucleotide | cytoplasm | 1.3.1.24 | BLVRB or BLVRA | -
PPBNGS: Porphobilinogen Synthase | 2 5-Amino-4-Oxopentanoate → 2 Water + Proton + Porphobilinogen | cytoplasm | 4.2.1.24 | ALAD | -
PPPG9tm: Protoporphyrinogen Ix Mitochondrial Transport | Protoporphyrinogen Ix [cytoplasm] ⇌ Protoporphyrinogen Ix [mitochondrion] | several | - | - | -
PPPGOm: Protoporphyrinogen Oxidase, Mitochondrial | 3 Oxygen + 2 Protoporphyrinogen Ix → 6 Water + 2 Protoporphyrin | mitochondrion | 1.3.3.4 | PPOX | -
FCLTm: Ferrochelatase, Mitochondrial | Iron (Fe2+) + Protoporphyrin → 2 Proton + Protoheme | mitochondrion | 4.99.1.1 | FECH | -
PPPGOc: Protoporphyrinogen Oxidase (Aerobic) | 1.5 Oxygen + Protoporphyrinogen Ix → 3 Water + Protoporphyrin | cytoplasm | - | - | -

Genes: FECH, PPOX, BLVRB, BLVRA, ALAD